Path2Models BMID000000140780: Pyrimidine metabolism
Organism: Corynebacterium pseudotuberculosis (strain FRC41)
50 reactions and 68 genes.
The model assigns no subsystems; reactions are grouped by the KEGG pathway of their KEGG reaction, so a group may be only a fragment of its pathway. Arrows are two-way because the pipeline did not curate directions.

1. ATP:UMP phosphotransferase, EC 2.7.4.14, 2.7.4.22, 2.7.4.25, 2.7.4.4
   UDP + ADP <-> ATP + UMP(2-)  (intracellular)
   Genes: cpfrc_01312 or cpfrc_00981 or MetaCyc_GH5Y_1350_MONOMER or MetaCyc_GH5Y_1013_MONOMER
   KEGG R00158

2. UMP:diphosphate phospho-alpha-D-ribosyltransferase, EC 2.4.2.9
   uracil + 5-phosphoribosyl diphosphate <-> diphosphate(3-) + UMP(2-)  (intracellular)
   Genes: cpfrc_00473 or cpfrc_01135 or MetaCyc_GH5Y_489_MONOMER or MetaCyc_GH5Y_1168_MONOMER
   KEGG R00966

3. Orotidine-5'-phosphate:diphosphate phospho-alpha-D-ribosyl-transferase, EC 2.4.2.10
   orotate + 5-phosphoribosyl diphosphate <-> diphosphate(3-) + orotidine 5'-phosphate(3-)  (intracellular)
   Genes: cpfrc_01865 or MetaCyc_GH5Y_1922_MONOMER
   KEGG R01870

4. orotidine-5'-phosphate carboxy-lyase (UMP-forming), EC 4.1.1.23
   H(+) + orotidine 5'-phosphate(3-) <-> CO(2) + UMP(2-)  (intracellular)
   Genes: cpfrc_01130 or MetaCyc_GH5Y_1163_MONOMER
   KEGG R00965

5. Uridine triphosphate pyrophosphohydrolase, EC 3.1.3.31, 3.1.4.1, 3.6.1.19, 3.6.1.23, 3.6.1.8, 3.6.1.9
   H(+) + diphosphate(3-) + UMP(2-) <-> UTP (3-) + H2O  (intracellular)
   Genes: cpfrc_00712 or cpfrc_01656
   KEGG R00662

6. UTP:RNA uridylyltransferase, EC 2.7.7.48, 2.7.7.52, 2.7.7.6
   diphosphate(3-) + A 3'-phosphopolynucleotide <-> UTP (3-) + A 3'-phosphopolynucleotide  (intracellular)
   Genes: cpfrc_00320 or cpfrc_00321 or cpfrc_00392 or cpfrc_01127
   KEGG R00443

7. polyribonucleotide:phosphate uridylyltransferase, EC 2.7.7.8
   UDP + A 3'-phosphopolynucleotide <-> A 3'-phosphopolynucleotide + phosphate  (intracellular)
   Genes: cpfrc_01271
   KEGG R00438

8. CTP:RNA cytidylyltransferase (DNA-directed), EC 2.7.7.48, 2.7.7.6
   A 3'-phosphopolynucleotide + CTP(3-) <-> diphosphate(3-) + A 3'-phosphopolynucleotide  (intracellular)
   Genes: cpfrc_00320 or cpfrc_00321 or cpfrc_00392 or cpfrc_01127
   KEGG R00442

9. polyribonucleotide:phosphate cytidylyltransferase, EC 2.7.7.8
   CDP + A 3'-phosphopolynucleotide <-> A 3'-phosphopolynucleotide + phosphate  (intracellular)
   Genes: cpfrc_01271
   KEGG R00440

10. Deoxycytidine triphosphate:DNA deoxynucleotidyltransferase (DNA-directed), EC 2.7.7.7
   diphosphate(3-) + DNA <-> dCTP(3-) + DNA  (intracellular)
   Genes: cpfrc_00002 or cpfrc_00145 or cpfrc_00157 or cpfrc_00228 or cpfrc_00868 or cpfrc_00902 or cpfrc_00930 or cpfrc_01371 or cpfrc_01379 or cpfrc_01578
   KEGG R00377

11. 2'-Deoxyuridine 5'-triphosphate:oxydized-thioredoxin 2'-oxidoreductase, EC 1.17.4.2
   thioredoxin + CTP(3-) <-> thioredoxin disulfide + H2O + dCTP(3-)  (intracellular)
   Genes: cpfrc_00330
   KEGG R02022

12. ATP:dCDP phosphotransferase, EC 2.7.4.6
   H(+) + ATP + dCDP <-> dCTP(3-) + ADP  (intracellular)
   Genes: cpfrc_01595 or MetaCyc_GH5Y_1636_MONOMER
   KEGG R02326

13. dCTP aminohydrolase, EC 3.5.4.13, 3.5.4.14
   H(+) + H2O + dCTP(3-) <-> NH4(+) + dUTP(3-)  (intracellular)
   Genes: cpfrc_01935 or MetaCyc_GH5Y_1992_MONOMER
   KEGG R02325

14. 2'-Deoxyuridine 5'-triphosphate:oxydized-thioredoxin 2'-oxidoreductase, EC 1.17.4.2
   thioredoxin disulfide + H2O + dUTP(3-) <-> UTP (3-) + thioredoxin  (intracellular)
   Genes: cpfrc_00330
   KEGG R02023

15. 2'-Deoxyuridine 5'-diphosphate:oxidized-thioredoxin 2'-oxidoreductase, EC 1.17.4.1
   thioredoxin + UDP <-> thioredoxin disulfide + H2O + dUDP  (intracellular)
   Genes: cpfrc_01669 or cpfrc_01671 or cpfrc_01725 or MetaCyc_GH5Y_1716_MONOMER or MetaCyc_GH5Y_1718_MONOMER or MetaCyc_GH5Y_1781_MONOMER
   KEGG R02018

16. ATP:dUDP phosphotransferase, EC 2.7.4.6
   H(+) + ATP + dUDP <-> dUTP(3-) + ADP  (intracellular)
   Genes: cpfrc_01595 or MetaCyc_GH5Y_1636_MONOMER
   KEGG R02331

17. dUTP nucleotidohydrolase, EC 3.6.1.19, 3.6.1.23
   H2O + dUTP(3-) <-> H(+) + diphosphate(3-) + dUMP  (intracellular)
   Genes: cpfrc_01204 or cpfrc_00712 or cpfrc_01656 or MetaCyc_GH5Y_1242_MONOMER
   KEGG R02100

18. 5,10-methylenetetrahydrofolate,NADPH:dUMP C-methyltransferase, EC 2.1.1.148
   H(+) + (6R)-5,10-methylenetetrahydrofolate + dUMP + NADPH <-> dTMP + NADP(+) + (6S)-5,6,7,8-tetrahydrofolate  (intracellular)
   Genes: cpfrc_01269 or MetaCyc_GH5Y_1307_MONOMER
   KEGG R06613

19. 5,10-Methylenetetrahydrofolate:dUMP C-methyltransferase, EC 2.1.1.45
   (6R)-5,10-methylenetetrahydrofolate + dUMP <-> dTMP + dihydrofolate(2-)  (intracellular)
   Genes: cpfrc_00633 or MetaCyc_GH5Y_655_MONOMER
   KEGG R02101

20. ATP:dTMP phosphotransferase, EC 2.7.4.12, 2.7.4.9
   dTDP + ADP <-> dTMP + ATP  (intracellular)
   Genes: cpfrc_00517 or MetaCyc_GH5Y_533_MONOMER
   KEGG R02094

21. ATP:thymidine 5'-phosphotransferase, EC 2.7.1.21
   H(+) + dTMP + ADP <-> ATP + thymidine  (intracellular)
   KEGG R01567

22. thymidine:phosphate deoxy-alpha-D-ribosyltransferase, EC 2.4.2.2, 2.4.2.4
   thymidine + phosphate <-> thymine + 2-deoxy-alpha-D-ribose 1-phosphate(2-)  (intracellular)
   Genes: cpfrc_01995 or MetaCyc_GH5Y_2053_MONOMER
   KEGG R01570

23. deoxyuridine:orthophosphate 2-deoxy-D-ribosyltransferase, EC 2.4.2.1, 2.4.2.2, 2.4.2.23, 2.4.2.4
   2'-deoxyuridine + phosphate <-> uracil + 2-deoxy-alpha-D-ribose 1-phosphate(2-)  (intracellular)
   Genes: cpfrc_00162 or cpfrc_01995
   KEGG R02484

24. Cytosine aminohydrolase, EC 3.5.4.1
   H(+) + H2O + cytosine <-> NH4(+) + uracil  (intracellular)
   KEGG R00974

25. CTP aminohydrolase, EC 3.5.4.13
   H(+) + H2O + CTP(3-) <-> UTP (3-) + NH4(+)  (intracellular)
   Genes: cpfrc_01935
   KEGG R00568

26. Cytidine aminohydrolase, EC 3.5.4.5
   H(+) + H2O + cytidine <-> NH4(+) + uridine  (intracellular)
   Genes: cpfrc_01994 or MetaCyc_GH5Y_2052_MONOMER
   KEGG R01878

27. Deoxycytidine aminohydrolase, EC 3.5.4.14, 3.5.4.5
   H(+) + H2O + 2'-deoxycytidine <-> NH4(+) + 2'-deoxyuridine  (intracellular)
   Genes: cpfrc_01994
   KEGG R02485

28. GTP:uridine 5'-phosphotransferase, EC 2.7.1.48
   H(+) + uridine + GTP <-> H(+) + GDP(2-) + UMP(2-)  (intracellular)
   KEGG R00968

29. GTP:cytidine 5'-phosphotransferase, EC 2.7.1.-, 2.7.1.48
   H(+) + cytidine + GTP <-> H(+) + GDP(2-) + CMP  (intracellular)
   KEGG R00517

30. ATP:uridine 5'-phosphotransferase, EC 2.7.1.48
   H(+) + ADP + UMP(2-) <-> uridine + ATP  (intracellular)
   KEGG R00964

31. Uridine:phosphate alpha-D-ribosyltransferase, EC 2.4.2.2, 2.4.2.3
   uridine + phosphate <-> uracil + alpha-D-ribose 1-phosphate(2-)  (intracellular)
   Genes: MetaCyc_GH5Y_172_MONOMER
   KEGG R01876

32. uracil hydro-lyase (adding D-ribose 5-phosphate;pseudouridine-5'-phosphate-forming), EC 3.2.-.-, 4.2.1.70
   H2O + pseudouridine 5'-phosphate(2-) <-> uracil + D-ribose 5-phosphate  (intracellular)
   Genes: MetaCyc_GH5Y_410_MONOMER or MetaCyc_GH5Y_1313_MONOMER
   KEGG R01055

33. ATP:UDP phosphotransferase, EC 2.7.4.6
   H(+) + UDP + ATP <-> UTP (3-) + ADP  (intracellular)
   Genes: cpfrc_01595
   KEGG R00156

34. NADPH:oxidized-thioredoxin oxidoreductase, EC 1.6.4.5, 1.8.1.9
   H(+) + thioredoxin disulfide + NADPH <-> thioredoxin + NADP(+)  (intracellular)
   Genes: cpfrc_02100 or MetaCyc_GH5Y_2161_MONOMER
   KEGG R02016

35. 2'-Deoxycytidine diphosphate:oxidized-thioredoxin 2'-oxidoreductase, EC 1.17.4.1
   thioredoxin + CDP <-> thioredoxin disulfide + H2O + dCDP  (intracellular)
   Genes: cpfrc_01669 or cpfrc_01671 or cpfrc_01725
   KEGG R02024

36. ATP:dCMP phosphotransferase, EC 2.7.4.14, 2.7.4.25, 2.7.4.-
   dCDP + ADP <-> dCMP(2-) + ATP  (intracellular)
   Genes: cpfrc_00981 or MetaCyc_GH5Y_1013_MONOMER
   KEGG R01665

37. dCDP nucleotidohydrolase, EC 3.6.1.12, 3.6.1.15, 3.6.1.19, 3.6.1.6, 3.6.1.9
   H2O + dCDP <-> H(+) + dCMP(2-) + phosphate  (intracellular)
   Genes: cpfrc_00981
   KEGG R01667

38. ATP:dUMP phosphotransferase, EC 2.7.4.14, 2.7.4.22, 2.7.4.25, 2.7.4.4, 2.7.4.9, 2.7.4.-
   dUDP + ADP <-> dUMP + ATP  (intracellular)
   Genes: cpfrc_00517
   KEGG R02098

39. deoxythymidine triphosphate:DNA deoxynucleotidyltransferase (DNA-directed), EC 2.7.7.7
   diphosphate(3-) + DNA <-> dTTP(3-) + DNA  (intracellular)
   Genes: cpfrc_00002 or cpfrc_00145 or cpfrc_00157 or cpfrc_00228 or cpfrc_00868 or cpfrc_00902 or cpfrc_00930 or cpfrc_01371 or cpfrc_01379 or cpfrc_01578
   KEGG R00378

40. ATP:dTDP phosphotransferase, EC 2.7.4.6
   H(+) + dTDP + ATP <-> dTTP(3-) + ADP  (intracellular)
   Genes: cpfrc_01595 or MetaCyc_GH5Y_1636_MONOMER
   KEGG R02093

41. hydrogen-carbonate:L-glutamine amido-ligase (ADP-forming, carbamate-phosphorylating), EC 6.3.5.5
   H2O + 2 ATP + L-glutamine zwitterion + bicarbonate <-> 2 H(+) + carbamoyl phosphate(2-) + 2 ADP + L-glutamate + phosphate  (intracellular)
   Genes: cpfrc_01131 or cpfrc_01132 or MetaCyc_GH5Y_1164_MONOMER or MetaCyc_GH5Y_1165_MONOMER
   KEGG R00575

42. carbamoyl-phosphate:L-aspartate carbamoyltransferase, EC 2.1.3.2
   H(+) + N-carbamoyl-L-aspartate(2-) + phosphate <-> carbamoyl phosphate(2-) + L-aspartate(1-)  (intracellular)
   Genes: cpfrc_01134 or MetaCyc_GH5Y_1167_MONOMER
   KEGG R01397

43. (S)-dihydroorotate:fumarate oxidoreductase, EC 1.3.98.1
   orotate + succinate(2-) <-> (S)-dihydroorotate + fumarate(2-)  (intracellular)
   Genes: cpfrc_01058 or MetaCyc_GH5Y_1090_MONOMER
   KEGG R01867

44. (S)-dihydroorotate amidohydrolase, EC 3.5.2.3
   H2O + (S)-dihydroorotate <-> H(+) + N-carbamoyl-L-aspartate(2-)  (intracellular)
   Genes: cpfrc_01133 or MetaCyc_GH5Y_1166_MONOMER
   KEGG R01993

45. (S)-dihydroorotate:quinone oxidoreductase, EC 1.3.5.2
   orotate + a quinol <-> a quinone + (S)-dihydroorotate  (intracellular)
   Genes: cpfrc_01058
   KEGG R01868

46. (S)-dihydroorotate:NAD+ oxidoreductase, EC 1.3.1.14, 1.3.3.2, 1.3.99.11
   H(+) + NADH(2-) + orotate <-> (S)-dihydroorotate + NAD(+)  (intracellular)
   Genes: cpfrc_01058
   KEGG R01869

47. ATP:CDP phosphotransferase, EC 2.7.4.3, 2.7.4.6
   H(+) + CDP + ATP <-> CTP(3-) + ADP  (intracellular)
   Genes: cpfrc_01595 or MetaCyc_GH5Y_1636_MONOMER
   KEGG R00570

48. ATP:CMP phosphotransferase, EC 2.7.4.14, 2.7.4.25, 2.7.4.3
   CDP + ADP <-> ATP + CMP  (intracellular)
   Genes: cpfrc_00981 or MetaCyc_GH5Y_1013_MONOMER
   KEGG R00512

49. ATP:cytidine 5'-phosphotransferase, EC 2.7.1.-, 2.7.1.48, 2.7.1.76
   H(+) + CMP + ADP <-> ATP + cytidine  (intracellular)
   KEGG R00513

50. ATP:pseudouridine 5'-phosphotransferase, EC 2.7.1.83
   H(+) + pseudouridine 5'-phosphate(2-) + ADP <-> ATP + pseudouridine  (intracellular)
   KEGG R03315